Aminobenzoate degradation - Clostridium beijerinckii ATCC 35702
KEGG pathway cbz00627
Organism: Clostridium beijerinckii ATCC 35702 (Prokaryotes > Bacteria > Clostridia > Clostridium)
Derived from the reference map by orthology, which does not show that the pathway is active here.
Class: Metabolism > Xenobiotics biodegradation and metabolism

## Reactions
  Benzoyl phosphate => Benzoate. Benzoyl phosphate + H2O <=> Benzoate + Orthophosphate (R01421, EC 3.6.1.7). Catalysed by acylphosphatase: Cbs_4233.
  3-Hydroxy-5-oxohexanoate => 3-Hydroxy-5-oxohexanoyl-CoA. 3-Hydroxy-5-oxohexanoate + Acetyl-CoA <=> 3-Hydroxy-5-oxohexanoyl-CoA + Acetate (R07832, EC 2.8.3.8). Catalysed by acetate CoA/acetoacetate CoA-transferase alpha subunit: Cbs_2654, Cbs_3833; acetate CoA/acetoacetate CoA-transferase beta subunit: Cbs_2653, Cbs_3834.
